A KEGG organism pathway
Organism: Sulfitobacter sp. S190 (Prokaryotes > Bacteria > Alphaproteobacteria > Sulfitobacter)
Genes are placed on KEGG's reference pathway by orthology. The organism may not use every step.
Only part of this genome's gene assignments is listed here.

Genes:
K3756_12480: RNA degradosome polyphosphate kinase [K00937; EC 2.7.4.1]
pnp (K3756_16325): (GenBank) polyribonucleotide nucleotidyltransferase [K00962; EC 2.7.7.8]
K3756_00355: CCA tRNA nucleotidyltransferase [K00970; EC 2.7.7.19]
eno (K3756_07630): (GenBank) phosphopyruvate hydratase [K01689; EC 4.2.1.11]
rho (K3756_00230): transcription termination factor Rho [K03628]
recQ (K3756_16885): (GenBank) DNA helicase RecQ [K03654; EC 5.6.2.4]
hfq (K3756_08815): host factor-I protein [K03666]
dnaK (K3756_00500): molecular chaperone DnaK [K04043]
groL (K3756_03850): (GenBank) chaperonin GroEL [K04077; EC 5.6.1.7]
K3756_01850: DEAD/DEAH box helicase [K05592; EC 5.6.2.7]
K3756_07965: ribonuclease E/G [K08300; EC 3.1.26.12]
K3756_07650: DEAD/DEAH box helicase [K11927; EC 5.6.2.7]
rnr (K3756_17320): (GenBank) ribonuclease R [K12573; EC 3.1.13.1]
K3756_07010: ribonuclease J [K12574; EC 3.1.-.-]
ppk2 (K3756_01700): (GenBank) polyphosphate kinase 2 [K22468; EC 2.7.4.34]
ppk2 (K3756_08955): (GenBank) polyphosphate kinase 2 [K22468; EC 2.7.4.34]

Name of this pathway: RNA degradation - Sulfitobacter sp. S190
KEGG pathway susq03018
Class: Genetic Information Processing > Folding, sorting and degradation
